blankName (saracardoso/Metabolic_Models): genome-scale metabolic model of Homo sapiens
File 35_scrEXT019_IL17+ CD4 Tcells.xml.gz in the GitHub repository saracardoso/Metabolic_Models.

The model has 11894 reactions, 7131 metabolites and 3052 genes. Metabolites by compartment: cytosol 2708, extracellular 1599, mitochondria 817, endoplasmic reticulum 783, peroxisome 422, lysosome 395, Golgi apparatus 286, nucleus 120, inner mitochondria 1.

Subsystems (reactions, genes):
- Transport reactions: 4034, 586
- Exchange/demand reactions: 1497, 0
- Drug metabolism: 572, 55
- Fatty acid oxidation: 455, 65
- Peptide metabolism: 242, 0
- Bile acid biosynthesis: 230, 97
- Formation and hydrolysis of cholesterol esters: 173, 4
- Leukotriene metabolism: 169, 205
- Carnitine shuttle (endoplasmic reticular): 131, 7
- Xenobiotics metabolism: 122, 98
- Sphingolipid metabolism: 120, 134
- Nucleotide metabolism: 118, 159
- Arachidonic acid metabolism: 118, 107
- Carnitine shuttle (mitochondrial): 112, 8
- Phenylalanine, tyrosine and tryptophan biosynthesis: 106, 109
- Purine metabolism: 104, 138
- Glycerophospholipid metabolism: 94, 109
- Inositol phosphate metabolism: 87, 108
- N-glycan metabolism: 84, 69
- Keratan sulfate degradation: 76, 13
- Omega-3 fatty acid metabolism: 75, 53
- Glycerolipid metabolism: 74, 66
- Pyrimidine metabolism: 73, 75
- Steroid metabolism: 73, 92
- Fatty acid activation (cytosolic): 67, 17
- Arginine and proline metabolism: 65, 53
- Glycine, serine and threonine metabolism: 63, 50
- Retinol metabolism: 63, 99
- Fatty acid biosynthesis: 62, 22
- Acyl-CoA hydrolysis: 62, 8
- Estrogen metabolism: 62, 71
- Folate metabolism: 62, 18
- Prostaglandin biosynthesis: 61, 39
- Beta oxidation of even-chain fatty acids (mitochondrial): 59, 13
- Keratan sulfate biosynthesis: 59, 22
- Cholesterol metabolism: 57, 31
- Carnitine shuttle (cytosolic): 56, 3
- Fatty acid activation (endoplasmic reticular): 55, 11
- Tyrosine metabolism: 53, 40
- Miscellaneous: 53, 68
- Valine, leucine, and isoleucine metabolism: 52, 48
- Beta oxidation of even-chain fatty acids (peroxisomal): 50, 9
- Blood group biosynthesis: 49, 16
- Tricarboxylic acid cycle and glyoxylate/dicarboxylate metabolism: 47, 53
- Chondroitin / heparan sulfate biosynthesis: 45, 44
- Vitamin E metabolism: 45, 55
- Chondroitin sulfate degradation: 44, 17
- Glycolysis / Gluconeogenesis: 40, 81
- Cysteine and methionine metabolism: 40, 39
- Glycosphingolipid biosynthesis-lacto and neolacto series: 40, 25
- Omega-6 fatty acid metabolism: 39, 38
- Starch and sucrose metabolism: 38, 31
- Beta oxidation of unsaturated fatty acids (n-9) (peroxisomal): 38, 9
- Beta oxidation of odd-chain fatty acids (mitochondrial): 38, 12
- Alanine, aspartate and glutamate metabolism: 37, 37
- Lysine metabolism: 37, 46
- Protein degradation: 35, 21
- Pyruvate metabolism: 33, 47
- Bile acid recycling: 33, 16
- Amino sugar and nucleotide sugar metabolism: 32, 31
- Fatty acid biosynthesis (unsaturated): 32, 15
- Glycosphingolipid biosynthesis-ganglio series: 32, 24
- Nicotinate and nicotinamide metabolism: 32, 48
- Fatty acid biosynthesis (even-chain): 30, 6
- Eicosanoid metabolism: 30, 32
- Heparan sulfate degradation: 30, 13
- Pentose phosphate pathway: 29, 29
- Fatty acid biosynthesis (odd-chain): 29, 1
- Linoleate metabolism: 29, 61
- Androgen metabolism: 29, 23
- Glycosylphosphatidylinositol (GPI)-anchor biosynthesis: 29, 25
- Vitamin D metabolism: 28, 10
- Cholesterol biosynthesis 1 (Bloch pathway): 27, 21
- Biopterin metabolism: 27, 12
- Pool reactions: 25, 19
- Protein assembly: 24, 13
- Beta oxidation of poly-unsaturated fatty acids (mitochondrial): 22, 11
- Galactose metabolism: 21, 29
- Propanoate metabolism: 21, 45
- Acylglycerides metabolism: 21, 39
- Beta oxidation of phytanic acid (peroxisomal): 21, 24
- Beta oxidation of unsaturated fatty acids (n-9) (mitochondrial): 21, 14
- Glycosphingolipid metabolism: 21, 78
- Isolated: 21, 474
- Aminoacyl-tRNA biosynthesis: 20, 20
- Fatty acid elongation (even-chain): 20, 15
- O-glycan metabolism: 19, 33
- Beta oxidation of di-unsaturated fatty acids (n-6) (peroxisomal): 19, 11
- Beta oxidation of di-unsaturated fatty acids (n-6) (mitochondrial): 19, 16
- Pantothenate and CoA biosynthesis: 19, 15
- Porphyrin metabolism: 18, 18
- Fructose and mannose metabolism: 17, 27
- Glutathione metabolism: 17, 33
- Beta oxidation of unsaturated fatty acids (n-7) (mitochondrial): 17, 14
- Cholesterol biosynthesis 3 (Kandustch-Russell pathway): 16, 9
- Pentose and glucuronate interconversions: 15, 13
- Histidine metabolism: 15, 45
- Tryptophan metabolism: 14, 19
- Biotin metabolism: 14, 4
- Beta-alanine metabolism: 13, 19
- Beta oxidation of branched-chain fatty acids (mitochondrial): 13, 10
- Serotonin and melatonin biosynthesis: 13, 29
- Metabolism of other amino acids: 12, 9
- Fatty acid elongation (odd-chain): 12, 15
- Fatty acid desaturation (even-chain): 12, 6
- Dietary fiber binding: 12, 0
- Glucocorticoid biosynthesis: 11, 8
- Ascorbate and aldarate metabolism: 11, 8
- Vitamin B6 metabolism: 11, 8
- Oxidative phosphorylation: 10, 100
- ROS detoxification: 10, 4
- Terpenoid backbone biosynthesis: 10, 8
- Glycosphingolipid biosynthesis-globo series: 10, 13
- Ubiquinone synthesis: 10, 3
- Artificial reactions: 9, 0
- Protein modification: 8, 205
- Sulfur metabolism: 8, 7
- C5-branched dibasic acid metabolism: 8, 3
- Carnitine shuttle (peroxisomal): 8, 7
- Beta oxidation of unsaturated fatty acids (n-7) (peroxisomal): 8, 9
- Ether lipid metabolism: 8, 40
- Phosphatidylinositol phosphate metabolism: 8, 9
- Butanoate metabolism: 7, 18
- Riboflavin metabolism: 6, 13
- Thiamine metabolism: 6, 3
- Vitamin A metabolism: 6, 7
- Phenylalanine metabolism: 6, 3
- Cholesterol biosynthesis 2: 4, 3
- Heme synthesis: 4, 2
- Vitamin B12 metabolism: 3, 2
- Heme degradation: 3, 3
- CoA synthesis: 3, 1
- Fatty acid desaturation (odd-chain): 2, 2
- Urea cycle: 2, 1
- Hippurate metabolism: 2, 0
- Lipoic acid metabolism: 1, 1
- Beta oxidation of odd-chain fatty acids (peroxisomal): 1, 0
- Vitamin C metabolism: 1, 0
- Vitamin B2 metabolism: 1, 1
- CoA catabolism: 1, 0

Biomass reaction Protein pool for biomass reaction: 0.0721 glycyl-tRNA(gly) + 0.0801 L-alanyl-tRNA(ala) + 0.0512 L-arginyl-tRNA(arg) + 0.0375 L-asparaginyl-tRNA(asn) + 0.0556 L-aspartyl-tRNA(asp) + 0.0183 L-cysteinyl-tRNA(cys) + 0.0428 L-glutaminyl-tRNA(gln) + 0.0783 L-glutamyl-tRNA(glu) + 0.0228 L-histidyl-tRNA(his) + 0.0442 L-isoleucyl-tRNA(ile) + 0.0911 L-leucyl-tRNA(leu) + 0.0719 L-lysyl-tRNA(lys) + 0.0222 L-methionyl-tRNA(met) + 0.0368 L-phenylalanyl-tRNA(phe) + 0.051 L-prolyl-tRNA(pro) + 0.0661 L-seryl-tRNA(ser) + 0.0535 L-threonyl-tRNA(thr) + 0.0098 L-tryptophanyl-tRNA(trp) + 0.0281 L-tyrosyl-tRNA(tyr) + 0.0667 L-valyl-tRNA(val) => 0.0801 tRNA(ala) + 0.0512 tRNA(arg) + 0.0375 tRNA(asn) + 0.0556 tRNA(asp) + 0.0183 tRNA(cys) + 0.0428 tRNA(gln) + 0.0783 tRNA(glu) + 0.0721 tRNA(gly) + 0.0228 tRNA(his) + 0.0442 tRNA(ile) + 0.0911 tRNA(leu) + 0.0719 tRNA(lys) + 0.0222 tRNA(met) + 0.0368 tRNA(phe) + 0.051 tRNA(pro) + 0.0661 tRNA(ser) + 0.0535 tRNA(thr) + 0.0098 tRNA(trp) + 0.0281 tRNA(tyr) + 0.0667 tRNA(val) + protein pool biomass

Biomass reaction Lipid pool for biomass reaction: 0.1155 cholesterol + 0.0115 cholesterol-ester pool + 0.0205 CL pool + 0.5029 PC-LD pool + 0.1905 PE-LD pool + 0.0692 PI pool + 0.019 PS-LD pool + 0.0613 SM pool + 0.0096 PG-CL pool => lipid pool biomass